One subsystem of EMBL GEMs Staphylococcus simulans FDAARGOS 124, a genome-scale metabolic model of Staphylococcus simulans FDAARGOS 124: 6 reactions and 6 genes.
The model file names no subsystems; reactions are grouped by the subsystem or pathway that their identifiers have in BiGG, VMH, KEGG or MetaCyc, so a group may be only a fragment of its pathway.

1. R R  butanediol dehydrogenase, EC 1.1.1.4
   NAD+ + R R 2 3 Butanediol <=> H+ + NADH + R Acetoin  (cytosol)
   Genes: WP_061055041.1

2. Acetoin dehydrogenase, EC 1.1.1.303
   NAD+ + R Acetoin => H+ + NADH + Diacetyl  (cytosol)
   Genes: WP_057510334.1

3. Acetoin dehydrogenase
   NADP+ + R Acetoin => H+ + NADPH + Diacetyl  (cytosol)
   Genes: WP_057510334.1

4. Butyrate kinase, EC 2.7.2.7
   ATP + Butyrate (n-C4:0) => ADP + Butanoyl phosphate  (cytosol)
   Genes: WP_002481013.1

5. Phosphate butyryltransferase, EC 2.3.1.19
   Butanoyl-CoA + Phosphate <=> CoA + Butanoyl phosphate  (cytosol)
   Genes: WP_002481015.1

6. HCO3 equilibration reaction, EC 4.2.1.1
   CO2 + H2O <=> H+ + Bicarbonate  (cytosol)
   Genes: sarA or WP_002481661.1 (can also be spontaneous)

Subsystem: Butanoate metabolism